One subsystem of AGORA2 Providencia rettgeri DSM 1131, a genome-scale metabolic model of Providencia rettgeri DSM 1131, version 2.01: 28 reactions and 21 genes.
Reactions are grouped by the subsystem they have in other AGORA2 strains.

reaction | equation | compartment | EC | gene rule | PMID
4-amino-4-deoxychorismate synthase | chorismate + L-glutamine -> 4-amino-4-deoxychorismate + L-glutamate | cytoplasm | 2.6.1.85 | 521000.6.1254_21.peg or 521000.6.1930_22.peg | -
4-aminobenzoate synthase | 4-amino-4-deoxychorismate -> 4-Aminobenzoate + H+ + Pyruvate | cytoplasm | 4.1.3.38 | 521000.6.2143.peg | -
dihydropteroate synthase | 2-Amino-4-hydroxy-6-hydroxymethyl-7,8-dihydropteridine + 4-Aminobenzoate -> Dihydropteroate + H2O | cytoplasm | 2.5.1.15 | 521000.6.peg.158 | -
dihydrofolate synthase | ATP + Dihydropteroate + L-glutamate -> ADP + 7,8-Dihydrofolate + H+ + phosphate | cytoplasm | 6.3.2.12 | 521000.6.2349_11_19.peg | -
dihydrofolate reductase | 7,8-Dihydrofolate + NADP+ <-> Folate + NADPH | cytoplasm | 1.5.1.3 | 521000.6.peg.3660 | -
Dihydrofolate Reductase | 7,8-Dihydrofolate + H+ + NADPH <-> NADP+ + 5,6,7,8-Tetrahydrofolate | cytoplasm | 1.5.1.3 | 521000.6.3660_12.peg | -
Folylpolyglutamate Synthetase | ATP + 4 L-glutamate + 5,6,7,8-Tetrahydrofolate -> pentaglutamyl folate (THF) + ADP + 3 H2O + H+ + phosphate | cytoplasm | 6.3.2.17 | 521000.6.peg.2349 | -
TetrahydrofolateL-glutamate gamma-ligase (ADP-forming) | ATP + L-glutamate + 5,6,7,8-Tetrahydrofolate -> ADP + H+ + phosphate + Tetrahydrofolyl-[Glu](2) | cytoplasm | 6.3.2.17 | 521000.6.2349_11_19.peg | -
dihydropteroate synthase | 4-Aminobenzoate + 6-hydroxymethyl-dihydropterin pyrophosphate -> Dihydropteroate + Diphosphate | cytoplasm | 2.5.1.15 | 521000.6.peg.158 | -
dihydropteroate synthase | 2-Amino-4-hydroxy-6-hydroxymethyl-7,8-dihydropteridine diphosphate + 4-Aminobenzoate -> Dihydropteroate + Diphosphate | cytoplasm | 2.5.1.15 | 521000.6.158.peg | -
Folylpolyglutamate Synthetase (10Fthf) | 10-Formyltetrahydrofolate + ATP + 4 L-glutamate -> 10-formyltetrahydrofolate-[Glu](5) + ADP + 3 H2O + H+ + phosphate | cytoplasm | 6.3.2.17 | 521000.6.peg.2349 | -
alkaline phosphatase (Dihydroneopterin) | 7,8-dihydroneopterin 3-triphosphate(4-) + 3 H2O -> Dihydroneopterin + 2 H+ + 3 phosphate | cytoplasm | 3.1.3.1 | 521000.6.peg.4287 | -
dihydroneopterin aldolase | Dihydroneopterin -> 2-Amino-4-hydroxy-6-hydroxymethyl-7,8-dihydropteridine + glycolaldehyde | cytoplasm | 4.1.2.25 | 521000.6.3639_7.peg | -
2-amino-4-hydroxy-6-hydroxymethyldihydropteridine diphosphokinase | 2-Amino-4-hydroxy-6-hydroxymethyl-7,8-dihydropteridine + ATP -> 2-Amino-4-hydroxy-6-hydroxymethyl-7,8-dihydropteridine diphosphate + AMP + H+ | cytoplasm | 2.7.6.3 | 521000.6.1082.peg | -
dihydroneopterin aldolase | Dihydroneopterin -> 6-hydroxymethyl dihydropterin + glycolaldehyde | cytoplasm | 4.1.2.25 | 521000.6.peg.3639 | -
6-hydroxymethyl-dihydropterin pyrophosphokinase | 6-hydroxymethyl dihydropterin + ATP -> 6-hydroxymethyl-dihydropterin pyrophosphate + AMP + H+ | cytoplasm | 2.7.6.3 | 521000.6.peg.1082 | -
Meso-diaminopimelate D-dehydrogenase | meso-2,6-Diaminoheptanedioate + H2O + NADP+ <-> H+ + L-2-Amino-6-oxopimelate + NADPH + Ammonium | cytoplasm | 1.4.1.16 | 521000.6.3334.peg | -
Dihydroneopterin triphosphate pyrophosphatase | 7,8-dihydroneopterin 3-triphosphate(4-) + H2O -> Dihydroneopterin monophosphate + H+ + Diphosphate | cytoplasm | 3.6.1.- | - | -
Dihydroneopterin monophosphate dephosphorylase | Dihydroneopterin monophosphate + H2O -> Dihydroneopterin + phosphate | cytoplasm | 3.6.1.- | - | -
5-Formethyltetrahydrofolate Cyclo-Ligase | 5-formyltetrahydrofolate(2-) + ATP -> ADP + 5,10-Methenyltetrahydrofolate + phosphate | cytoplasm | 6.3.3.2 | 521000.6.peg.476 | -
Methenyltetrahydrofolate Cyclohydrolase | H2O + 5,10-Methenyltetrahydrofolate <-> 10-Formyltetrahydrofolate + H+ | cytoplasm | 3.5.4.9 | 521000.6.peg.1157 | -
formyltetrahydrofolate deformylase | 10-Formyltetrahydrofolate + H2O -> Formate + H+ + 5,6,7,8-Tetrahydrofolate | cytoplasm | 3.5.1.10 | 521000.6.peg.1869 | -
Methylenetetrahydrofolate Dehydrogenase (NADP) | 5,10-Methylenetetrahydrofolate + NADP+ <-> 5,10-Methenyltetrahydrofolate + NADPH | cytoplasm | 1.5.1.5 | 521000.6.peg.1157 | -
methylenetetrahydrofolate reductase NADPH2 | 5-Methyltetrahydrofolate + NADP+ <-> 2 H+ + 5,10-Methylenetetrahydrofolate + NADPH | cytoplasm | 1.5.1.20 | 521000.6.peg.1721 | -
GTP 7, 8-8, 9-Dihydrolase | GTP + H2O -> Formamidopyrimidine nucleoside triphosphate | cytoplasm | 3.5.4.16 | 521000.6.peg.3192 or 521000.6.peg.3539 | -
Formamidopyrimidine Nucleoside Triphosphate 7, 8-8, 9-Dihydrolase | Formamidopyrimidine nucleoside triphosphate + H2O -> 2,5-Diaminopyrimidine nucleoside triphosphate + Formate + H+ | cytoplasm | 3.5.4.16 | 521000.6.peg.3192 or 521000.6.peg.3539 | -
GTP 7, 8-8, 9-Dihydrolase | 2,5-Diaminopyrimidine nucleoside triphosphate -> 2,5-Diamino-6-(5-triphosphoryl-3,4-trihydroxy-2-oxopentyl)- amino-4-oxopyrimidine | cytoplasm | 3.5.4.16 | 521000.6.peg.3192 or 521000.6.peg.3539 | -
2-Amino-4-Hydroxy-6- (Erythro-1, 2, 3-Trihydroxypropyl) Dihydropteridine Triphosphate 7, 8-8, 9-Dihydrolase | 7,8-dihydroneopterin 3-triphosphate(4-) + H2O -> 2,5-Diamino-6-(5-triphosphoryl-3,4-trihydroxy-2-oxopentyl)- amino-4-oxopyrimidine | cytoplasm | 3.5.4.16 | 521000.6.peg.3192 or 521000.6.peg.3539 | -

Genes: 521000.6.2143.peg, 521000.6.1254_21.peg, 521000.6.1930_22.peg, 521000.6.peg.4287, 521000.6.3334.peg, 521000.6.peg.3660, 521000.6.3660_12.peg, 521000.6.2349_11_19.peg, 521000.6.3639_7.peg, 521000.6.peg.3639, 521000.6.peg.158, 521000.6.158.peg, 521000.6.peg.2349, 521000.6.peg.476, 521000.6.peg.1869, 521000.6.1082.peg, 521000.6.peg.1082, 521000.6.peg.1721, 521000.6.peg.1157, 521000.6.peg.3192, 521000.6.peg.3539

Subsystem: Folate metabolism